Cardiolipin Biosynthesis CL(12:0(3-OH)/15:0cyclo/12:0(3-OH)/15:0cyclo) (SMP0668958)

Organism: Escherichia coli (strain K12)
Category: Metabolite Pathway / Metabolic
Propagated by homology from SMP0631252

Description
Phospholipids are membrane components in E. coli. The major phospholipids of E. coli are phosphatidylethanolamine, phosphatidylglycerol, and cardiolipin. All phospholipids contain sn-glycerol-3-phosphate esterified with fatty acids at the sn-1 and sn-2 positions. The reaction starts from a glycerone phosphate (dihydroxyacetone phosphate) produced in glycolysis. The glycerone phosphate is transformed into an sn-glycerol 3-phosphate (glycerol 3 phosphate) by NADPH-driven glycerol-3-phosphate dehydrogenase. sn-Glycerol 3-phosphate is transformed to a 1-acyl-sn-glycerol 3-phosphate (lysophosphatidic acid). This can be achieved by an sn-glycerol-3-phosphate acyltransferase that interacts either with a long-chain acyl-CoA or with an acyl-[acp]. The 1-acyl-sn-glycerol 3-phosphate is transformed into a 1,2-diacyl-sn-glycerol 3-phosphate (phosphatidic acid) through a 1-acylglycerol-3-phosphate O-acyltransferase. This compound is then converted into a CPD-diacylglycerol through a CTP phosphatidate cytididyltransferase. CPD-diacylglycerol can be transformed either into an L-1-phosphatidylserine or an L-1-phosphatidylglycerol-phosphate through a phosphatidylserine synthase or a phosphatidylglycerophosphate synthase, respectively. The L-1-phosphatidylserine transforms into L-1-phosphatidylethanolamine through a phosphatidylserine decarboxylase. On the other hand, L-1-phosphatidylglycerol-phosphate gets transformed into an L-1-phosphatidyl-glycerol through a phosphatidylglycerophosphatase. These 2 products combine to produce a cardiolipin and an ethanolamine. The L-1 phosphatidyl-glycerol can also interact with cardiolipin synthase resulting in a glycerol and a cardiolipin.

References
PMID 8905232, PMID 9278503, PMID 16738553, PMID 3003065, PMID 8195097, PMID 9097040, PMID 2846510